One subsystem of Lactobacillus casei 32G (Tjmoutinho/Lactobacillus), a genome-scale metabolic model of Lacticaseibacillus casei 32G: 8 reactions and 5 genes.
The model file names no subsystems; reactions are grouped by the subsystem or pathway that their identifiers have in BiGG, VMH, KEGG or MetaCyc, so a group may be only a fragment of its pathway.

1. D-erythrose 4-phosphate:NAD+ oxidoreductase, EC 1.2.1.72
   H2O + NAD + D-Erythrose4-phosphate => NADH + 2 H+ + 4-Phosphoerythronate  (cytosol)
   Genes: 1051652_._3_._peg_._1049

2. NAD-dependent threonine 4-phosphate dehydrogenase, EC 1.1.1.262
   NAD + 4-(Phosphonooxy)-threonine <=> NADH + H+ + 2-Amino-3-oxo-4-phosphonooxybutyrate  (cytosol)
   Genes: 1051652_._3_._peg_._2906 or 1051652_._3_._peg_._2906

3. rxn05116
   H+ + 2-Amino-3-oxo-4-phosphonooxybutyrate => CO2 + 3-Amino-2-oxopropyl phosphate  (cytosol)
   Genes: 1051652_._3_._peg_._2906

4. ATP:pyridoxal 5'-phosphotransferase, EC 2.7.1.35
   ATP + Pyridoxal <=> ADP + Pyridoxal phosphate + H+  (cytosol)
   Genes: 1051652_._3_._peg_._672 or 1051652_._3_._peg_._2361

5. O-Phospho-4-hydroxy-L-threonine phospho-lyase (adding water), EC 4.2.3.1
   H2O + 4-(Phosphonooxy)-threonine => Phosphate + 4-Hydroxy-L-threonine  (cytosol)
   Genes: 1051652_._3_._peg_._2362

6. ATP:pyridoxine 5'-phosphotransferase, EC 2.7.1.-, 2.7.1.35
   ATP + Pyridoxol <=> ADP + H+ + Pyridoxine phosphate  (cytosol)
   Genes: 1051652_._3_._peg_._672 or 1051652_._3_._peg_._2361

7. ATP:pyridoxal 5'-phosphotransferase, EC 2.7.1.35
   ATP + PM <=> ADP + H+ + Pyridoxamine phosphate  (cytosol)
   Genes: 1051652_._3_._peg_._672 or 1051652_._3_._peg_._2361

8. Pyridoxal 5-phosphate synthase
   L-Glutamine + Glyceraldehyde3-phosphate + D-Ribulose5-phosphate => 3 H2O + Phosphate + Pyridoxal phosphate + L-Glutamate + H+  (cytosol)

Subsystem: Vitamin B6 metabolism